A KEGG organism pathway
Organism: Acinetobacter sp. Ac-14 (Prokaryotes > Bacteria > other Gammaproteobacteria > Acinetobacter)
Genes are placed on KEGG's reference pathway by orthology. The organism may not use every step.
Only part of this genome's gene assignments is listed here.

## Reactions
- di-trans,poly-cis-Undecaprenyl diphosphate => di-trans,poly-cis-Undecaprenyl phosphate. di-trans,poly-cis-Undecaprenyl diphosphate + H2O <=> di-trans,poly-cis-Undecaprenyl phosphate + Orthophosphate (R05627, EC 3.6.1.27). Catalysed by undecaprenyl-diphosphatase: IOD65_00890.

The pathway described above: Teichoic acid biosynthesis - Acinetobacter sp. Ac-14
KEGG pathway acic00552
Class: Metabolism > Glycan biosynthesis and metabolism
